Organism: Saccharomyces cerevisiae
Category: Metabolite Pathway / Metabolic

## Summary
The biosynthesis of cardiolipin (CL) begins in the endoplasmic reticulum. Glycerone phosphate interacts with an NADPH resulting in the release of NADP and glycerol 3-phosphate. Glycerol 3-phosphate reacts with glycerol-3-phosphate O-acyltransferase resulting in the release of 1-acyl-sn-glycerol 3-phosphate (lysophosphatidic acid or LysoPA). The resulting compound reacts with an acyl-CoA via lysophosphatidate acyltransferase, resulting in the release of a phosphatidic acid (PA or 1,2-diacyl-sn-glycerol 3-phosphate). Phosphatidic acid is transported to the mitochondrial outer membrane. Once in, it gets transported into the mitochondrial inner membrane. The phosphatidic acid reacts with cytidine triphosphate through a phosphatidate cytidyltransferase resulting in the release of a CDP-diacylglycerol (CDP-DG). The resulting compound reacts with a glycerol 3-phosphate through a CDP-diacylglycerol-glycerol-3-phosphate 3-phosphatidyltransferase resulting in the release of cytidine monophosphate and phosphatidylglycerophosphate (PGP). PGP reacts with phosphatidylglycerophosphatase GEP4 resulting in the release of phosphatidylglycerol (PG). PG reacts with a CDP-DG through a cardiolipin synthase resulting in the release of CL and cytidine monophosphate. Cardiolipin remodelling begins with the removal of an acyl chain to form 1-monolysocardiolipin (1-MLCL) via the lipase Cld1p. This is followed by the enzyme Taz1p transferring an acyl chain from a phospholipid (e.g. phosphatidylcholine) to reform cardiolipin.

## Reactions and transport
1. Hydrogen Ion + Glycerone phosphate + NADPH => NADP + Glycerol 3-phosphate
2. (2E)-Hexadecenoyl-CoA + Glycerol 3-phosphate => Coenzyme A + 1-palmitoylglycerol 3-phosphate; catalyst: Glycerol-3-phosphate O-acyltransferase (GPT2, SCT1)
3. Palmityl-CoA + 1-palmitoylglycerol 3-phosphate => Coenzyme A + PA(10:0/15:1(9Z)); catalyst: oleoyl-CoA: lysophosphatidate acyltransferase (LOA1, ALE1, TGL4, SLC1, TGL5)
4. Transport: PA(10:0/15:1(9Z)) [Endoplasmic Reticulum] => PA(10:0/15:1(9Z)) [Mitochondrial Outer Membrane]; transporter: ERMES COMPLEX (MMM1, MDM12, MDM10, MDM34)
5. Transport: PA(10:0/15:1(9Z)) [Mitochondrial Outer Membrane] => PA(10:0/15:1(9Z)) [Inner Membrane]; transporter: Ups1/Mdm35p heterodimer (UPS1, MDM35)
6. Cytidine triphosphate + PA(10:0/15:1(9Z)) + Hydrogen Ion => Pyrophosphate + CDP-DG(10:0/15:1(9Z)); catalyst: Phosphatidate cytidylyltransferase (CDS1, TAM41); EC 2.7.7.41
7. Glycerol 3-phosphate + CDP-DG(10:0/15:1(9Z)) => Cytidine monophosphate + PGP(16:0/16:0) + Hydrogen Ion; catalyst: CDP-diacylglycerol--glycerol-3-phosphate 3-phosphatidyltransferase (PGS1); EC 2.7.8.5
8. Water + PGP(16:0/16:0) => PG(16:0/16:0) + Phosphate; catalyst: Phosphatidylglycerophosphatase GEP4, mitochondrial (GEP4); EC 3.1.3.27
9. PG(16:0/16:0) + CDP-DG(15:1(9Z)/22:1(9Z)) => Cytidine monophosphate + Hydrogen Ion + CL(10:0/15:1(9Z)/15:1(9Z)/22:1(9Z)); catalyst: Cardiolipin synthase (CMP-forming) (CRD1); EC 2.7.8.41
10. CL(10:0/15:1(9Z)/15:1(9Z)/22:1(9Z)) => CL(10:0/15:1(9Z)/15:1(9Z)/22:1(9Z)) (the change is not specified)
11. CL(10:0/15:1(9Z)/15:1(9Z)/22:1(9Z)) => 1-MLCL(0:0/10:0/15:1(9Z)/15:1(9Z)); catalyst: lipase Cldp1 (CENPK1137D_3078)
12. 1-MLCL(0:0/10:0/15:1(9Z)/15:1(9Z)) => 2-MLCL(10:0/15:1(9Z)/15:1(9Z)/0:0)
13. 2-MLCL(10:0/15:1(9Z)/15:1(9Z)/0:0) => 2-MLCL(10:0/15:1(9Z)/15:1(9Z)/0:0) (the change is not specified)
14. 2-MLCL(10:0/15:1(9Z)/15:1(9Z)/0:0) => CL(10:0/15:1(9Z)/15:1(9Z)/22:1(9Z)); catalyst: transacylase Taz1p (CENPK1137D_1833)

## Proteins
Glycerol-3-phosphate O-acyltransferase 2 (GPT2, P36148); Glycerol-3-phosphate O-acyltransferase 1 (SCT1, P32784); acyl-CoA:lyso-phospholipid acyltransferase (ALE1, Q08548); Probable 1-acyl-sn-glycerol-3-phosphate acyltransferase (SLC1, P33333); Lipase 4 (TGL4, P36165); Lysophosphatidic acid:oleoyl-CoA acyltransferase 1 (LOA1, Q06508); Lipase 5 (TGL5, Q12043); CDP-diacylglycerol--glycerol-3-phosphate 3-phosphatidyltransferase (PGS1, P25578); Phosphatidate cytidylyltransferase, mitochondrial (TAM41, P53230); Phosphatidylglycerophosphatase GEP4, mitochondrial (GEP4, P38812); Protein UPS1, mitochondrial (UPS1, Q05776); Mitochondrial distribution and morphology protein 34 (MDM34, P53083); Phosphatidate cytidylyltransferase (CDS1, P38221); Mitochondrial distribution and morphology protein 35 (MDM35, O60200); Maintenance of mitochondrial morphology protein 1 (MMM1, P41800); Mitochondrial distribution and morphology protein 10 (MDM10, P18409); Mitochondrial distribution and morphology protein 12 (MDM12, Q92328); Cardiolipin synthase (CMP-forming) (CRD1, Q07560); lipase Cldp1 (CENPK1137D_3078, N1P9W4); transacylase Taz1p (CENPK1137D_1833, N1NWI7)

## Metabolites
(2E)-Hexadecenoyl-CoA; 1-MLCL(0:0/10:0/15:1(9Z)/15:1(9Z)); 1-palmitoylglycerol 3-phosphate; 2-MLCL(10:0/15:1(9Z)/15:1(9Z)/0:0); CDP-DG(10:0/15:1(9Z)); CDP-DG(15:1(9Z)/22:1(9Z)); CL(10:0/15:1(9Z)/15:1(9Z)/22:1(9Z)); Coenzyme A; Cytidine monophosphate; Cytidine triphosphate; Glycerol 3-phosphate; Glycerone phosphate; Hydrogen Ion; NADP; NADPH; PA(10:0/15:1(9Z)); PG(16:0/16:0); PGP(16:0/16:0); Palmityl-CoA; Phosphate; Pyrophosphate; Water

## References
PMID 8196651, PMID 7961476, PMID 15210723, PMID 7476212, PMID 8789261, PMID 9169874, PMID 11544256, PMID 8196765, PMID 24374639, PMID 7608137, PMID 1332308, PMID 8972579, PMID 8203164

Pathway: Cardiolipin Biosynthesis CL(10:0/15:1(9Z)/15:1(9Z)/22:1(9Z)) (SMP0004255, PW005053)